Pathway: Nucleotide metabolism - Bordetella holmesii 44057
KEGG pathway bhm01232
Organism: Bordetella holmesii 44057 (Prokaryotes > Bacteria > Betaproteobacteria > Bordetella)
Derived from the reference map by orthology, which does not show that the pathway is active here.
Only part of this genome's gene assignments is listed here.
Class: Pathway map

Deoxyribonucleotide biosynthesis, ADP/GDP/CDP/UDP => dATP/dGTP/dCTP/dUTP (module M00053, complete in this genome):
1. ADP => dADP. dADP + Thioredoxin disulfide + H2O <=> Thioredoxin + ADP (R02017, EC 1.17.4.1). Catalysed by ribonucleoside-diphosphate reductase alpha chain: D558_1980; ribonucleoside-diphosphate reductase beta chain: D558_1979.
2. dADP <=> dATP. ATP + dADP <=> ADP + dATP (R01137, EC 2.7.4.6). Catalysed by nucleoside-diphosphate kinase: D558_0685.
3. New starting compound: GDP => dGDP. dGDP + Thioredoxin disulfide + H2O <=> GDP + Thioredoxin (R02019, EC 1.17.4.1). Catalysed by ribonucleoside-diphosphate reductase alpha chain: D558_1980; ribonucleoside-diphosphate reductase beta chain: D558_1979.
4. dGDP <=> dGTP. ATP + dGDP <=> ADP + dGTP (R01857, EC 2.7.4.6). Catalysed by nucleoside-diphosphate kinase: D558_0685.
5. New starting compound: CDP => dCDP. dCDP + Thioredoxin disulfide + H2O <=> Thioredoxin + CDP (R02024, EC 1.17.4.1). Catalysed by ribonucleoside-diphosphate reductase alpha chain: D558_1980; ribonucleoside-diphosphate reductase beta chain: D558_1979.
6. dCDP <=> dCTP. ATP + dCDP <=> ADP + dCTP (R02326, EC 2.7.4.6). Catalysed by nucleoside-diphosphate kinase: D558_0685.
7. New starting compound: UDP <=> dUDP. dUDP + Thioredoxin disulfide + H2O <=> Thioredoxin + UDP (R02018, EC 1.17.4.1). Catalysed by ribonucleoside-diphosphate reductase alpha chain: D558_1980; ribonucleoside-diphosphate reductase beta chain: D558_1979.
8. dUDP <=> dUTP. ATP + dUDP <=> ADP + dUTP (R02331, EC 2.7.4.6). Catalysed by nucleoside-diphosphate kinase: D558_0685.

Pyrimidine deoxyribonucleotide biosynthesis, UDP => dTTP (module M00938, complete in this genome):
1. UDP <=> dUDP. Reaction R02018 (D558_1980, D558_1979), as in step 7 of module M00053.
2. dUDP <=> dUTP. Reaction R02331 (D558_0685), as in step 8 of module M00053.
3. dUTP => dUMP. dUTP + H2O <=> dUMP + Diphosphate (R02100, EC 3.6.1.23). Catalysed by dUTP diphosphatase: dut (D558_3229).
4. dUMP => dTMP. dUMP + 5,10-Methylenetetrahydrofolate <=> Dihydrofolate + dTMP (R02101, EC 2.1.1.45). Catalysed by thymidylate synthase: thyA (D558_0481).
5. dTMP => dTDP. ATP + dTMP <=> ADP + dTDP (R02094, EC 2.7.4.9). Catalysed by dTMP kinase: tmk (D558_3429).
6. dTDP <=> dTTP. ATP + dTDP <=> ADP + dTTP (R02093, EC 2.7.4.6). Catalysed by nucleoside-diphosphate kinase: D558_0685.

Guanine ribonucleotide biosynthesis, IMP => GDP,GTP (module M00050, complete in this genome):
1. IMP => Xanthosine 5'-phosphate. IMP + NAD+ + H2O <=> Xanthosine 5'-phosphate + NADH + H+ (R01130, EC 1.1.1.205). Catalysed by IMP dehydrogenase: guaB (D558_3819).
2. Xanthosine 5'-phosphate => GMP. ATP + Xanthosine 5'-phosphate + Ammonia <=> AMP + Diphosphate + GMP (R01230, EC 6.3.5.2). Catalysed by GMP synthase (glutamine-hydrolysing): D558_3450, guaA (D558_3818). Alternatively: ATP + Xanthosine 5'-phosphate + L-Glutamine + H2O <=> AMP + Diphosphate + GMP + L-Glutamate (R01231, EC 6.3.5.2). Catalysed by GMP synthase (glutamine-hydrolysing): D558_3450, guaA.
3. GMP <=> GDP. ATP + GMP <=> ADP + GDP (R00332, EC 2.7.4.8). Catalysed by guanylate kinase: gmk (D558_3643).
4. GDP <=> GTP. ATP + GDP <=> ADP + GTP (R00330, EC 2.7.4.6). Catalysed by nucleoside-diphosphate kinase: D558_0685.

Pyrimidine ribonucleotide biosynthesis, UMP => UDP/UTP,CDP/CTP (module M00052, complete in this genome):
1. UMP <=> UDP. ATP + UMP <=> ADP + UDP (R00158, EC 2.7.4.22). Catalysed by uridylate kinase: pyrH (D558_3470).
2. UDP <=> UTP. ATP + UDP <=> ADP + UTP (R00156, EC 2.7.4.6). Catalysed by nucleoside-diphosphate kinase: D558_0685.
3. UTP => CTP. ATP + UTP + Ammonia <=> ADP + Orthophosphate + CTP (R00571, EC 6.3.4.2). Catalysed by CTP synthase: pyrG (D558_2348). Alternatively: ATP + UTP + L-Glutamine + H2O <=> ADP + Orthophosphate + CTP + L-Glutamate (R00573, EC 6.3.4.2). Catalysed by CTP synthase: pyrG.
4. CTP <=> CDP. ATP + CDP <=> ADP + CTP (R00570, EC 2.7.4.6). Catalysed by nucleoside-diphosphate kinase: D558_0685.

Adenine ribonucleotide biosynthesis, IMP => ADP,ATP (module M00049, complete in this genome):
1. IMP => N6-(1,2-Dicarboxyethyl)-AMP. GTP + IMP + L-Aspartate <=> GDP + Orthophosphate + N6-(1,2-Dicarboxyethyl)-AMP (R01135, EC 6.3.4.4). Catalysed by adenylosuccinate synthase: purA (D558_2166).
2. N6-(1,2-Dicarboxyethyl)-AMP => AMP. N6-(1,2-Dicarboxyethyl)-AMP <=> Fumarate + AMP (R01083, EC 4.3.2.2). Catalysed by adenylosuccinate lyase: purB (D558_2621).
3. AMP <=> ADP. ATP + AMP <=> 2 ADP (R00127, EC 2.7.4.3). Catalysed by adenylate kinase: adk (D558_2693).
4. ADP <=> ATP. ATP + NDP <=> ADP + Nucleoside triphosphate (R00331, EC 2.7.4.6). Catalysed by nucleoside-diphosphate kinase: D558_0685.

Adenine ribonucleotide degradation, AMP => Urate (module M00958, partly present):
1. AMP => IMP. Reaction R00181.
2. IMP => Inosine. IMP + H2O <=> Inosine + Orthophosphate (R01126, EC 3.1.3.5). Catalysed by 5'/3'-nucleotidase: surE (D558_3680).
3. From the substrate of step 1: AMP => Adenosine. AMP + H2O <=> Adenosine + Orthophosphate (R00183, EC 3.1.3.5). Catalysed by 5'/3'-nucleotidase: surE.
4. Adenosine => Inosine. Adenosine + H2O <=> Inosine + Ammonia (R01560, EC 3.5.4.4). Catalysed by purine-nucleoside/S-methyl-5'-thioadenosine phosphorylase / adenosine deaminase: D558_2415.
5. Inosine <=> Hypoxanthine. Inosine + Orthophosphate <=> Hypoxanthine + alpha-D-Ribose 1-phosphate (R01863, EC 2.4.2.1). Catalysed by purine-nucleoside/S-methyl-5'-thioadenosine phosphorylase / adenosine deaminase: D558_2415.
6. Hypoxanthine => Xanthine. Reaction R01768 or R01769.
7. Xanthine => Urate. Reaction R02103 or R02107.

Guanine ribonucleotide degradation, GMP => Urate (module M00959, partly present):
1. GMP => Guanosine. GMP + H2O <=> Guanosine + Orthophosphate (R01227, EC 3.1.3.5). Catalysed by 5'/3'-nucleotidase: surE.
2. Guanosine <=> Guanine. Guanosine + Orthophosphate <=> Guanine + alpha-D-Ribose 1-phosphate (R02147, EC 2.4.2.1). Catalysed by purine-nucleoside/S-methyl-5'-thioadenosine phosphorylase / adenosine deaminase: D558_2415.
3. Guanine => Xanthine. Reaction R01676.
4. Xanthine => Urate. Reaction R02103 or R02107.

Further reactions:
* AMP => Adenine. AMP + H2O <=> Adenine + D-Ribose 5-phosphate (R00182, EC 3.2.2.4). Catalysed by AMP nucleosidase: D558_3640.
* Adenine <=> AMP. AMP + Diphosphate <=> Adenine + 5-Phospho-alpha-D-ribose 1-diphosphate (R00190, EC 2.4.2.7). Catalysed by adenine phosphoribosyltransferase: apt (D558_1835).
* Adenine => Hypoxanthine. Adenine + H2O <=> Hypoxanthine + Ammonia (R01244, EC 3.5.4.2). Catalysed by adenine deaminase: add (D558_0835).
* dGTP => Deoxyguanosine. dGTP + H2O <=> Deoxyguanosine + Triphosphate (R01856, EC 3.1.5.1). Catalysed by dGTPase: dgt (D558_1463).
* dGMP => Deoxyguanosine. dGMP + H2O <=> Deoxyguanosine + Orthophosphate (R01968, EC 3.1.3.5). Catalysed by 5'/3'-nucleotidase: surE.
* dGMP <=> dGDP. ATP + dGMP <=> ADP + dGDP (R02090, EC 2.7.4.8). Catalysed by guanylate kinase: gmk.
* Cytosine => Uracil. Cytosine + H2O <=> Uracil + Ammonia (R00974, EC 3.5.4.1). Catalysed by cytosine/creatinine deaminase: D558_1636.
* Uracil => UMP. UMP + Diphosphate <=> Uracil + 5-Phospho-alpha-D-ribose 1-diphosphate (R00966, EC 2.4.2.9). Catalysed by uracil phosphoribosyltransferase: upp (D558_2998).
* UMP => Uridine. UMP + H2O <=> Uridine + Orthophosphate (R00963, EC 3.1.3.5). Catalysed by 5'/3'-nucleotidase: surE.
* CMP => Cytidine. CMP + H2O <=> Cytidine + Orthophosphate (R00511, EC 3.1.3.5). Catalysed by 5'/3'-nucleotidase: surE.
* CMP <=> CDP. ATP + CMP <=> ADP + CDP (R00512, EC 2.7.4.25). Catalysed by CMP/dCMP kinase: cmk (D558_2465).
* dUMP => dUDP. ATP + dUMP <=> ADP + dUDP (R02098, EC 2.7.4.9). Catalysed by dTMP kinase: tmk.
* dUMP => Deoxyuridine. dUMP + H2O <=> Deoxyuridine + Orthophosphate (R02102, EC 3.1.3.5). Catalysed by 5'/3'-nucleotidase: surE.
* dCMP => Deoxycytidine. dCMP + H2O <=> Deoxycytidine + Orthophosphate (R01664, EC 3.1.3.5). Catalysed by 5'/3'-nucleotidase: surE.
* dCMP <=> dCDP. ATP + dCMP <=> ADP + dCDP (R01665, EC 2.7.4.25). Catalysed by CMP/dCMP kinase: cmk.
* dCTP => dUTP. dCTP + H2O <=> dUTP + Ammonia (R02325, EC 3.5.4.13). Catalysed by dCTP deaminase: dcd (D558_0505).
* dTMP => Thymidine. dTMP + H2O <=> Thymidine + Orthophosphate (R01569, EC 3.1.3.5). Catalysed by 5'/3'-nucleotidase: surE.
* Adenosine <=> AMP. ATP + Adenosine <=> ADP + AMP (R00185, EC 2.7.1.20). Catalysed by adenosine kinase: D558_1969.
* Adenosine <=> Adenine. Adenosine + Orthophosphate <=> Adenine + alpha-D-Ribose 1-phosphate (R01561, EC 2.4.2.1). Catalysed by purine-nucleoside/S-methyl-5'-thioadenosine phosphorylase / adenosine deaminase: D558_2415.
* Xanthosine 5'-phosphate => Xanthosine. Xanthosine 5'-phosphate + H2O <=> Xanthosine + Orthophosphate (R02719, EC 3.1.3.5). Catalysed by 5'/3'-nucleotidase: surE.
* XTP => Xanthosine 5'-phosphate. XTP + H2O <=> Xanthosine 5'-phosphate + Diphosphate (R02720, EC 3.6.1.66). Catalysed by XTP/dITP diphosphohydrolase: rdgB (D558_3628).
* dIDP <=> dITP. ATP + dIDP <=> ADP + dITP (R03530, EC 2.7.4.6). Catalysed by nucleoside-diphosphate kinase: D558_0685.
* dITP => 2'-Deoxyinosine 5'-phosphate. dITP + H2O <=> 2'-Deoxyinosine 5'-phosphate + Diphosphate (R03531, EC 3.6.1.66). Catalysed by XTP/dITP diphosphohydrolase: rdgB.
* 2'-Deoxyinosine 5'-phosphate => Deoxyinosine. 2'-Deoxyinosine 5'-phosphate + H2O <=> Deoxyinosine + Orthophosphate (R12958, EC 3.1.3.5). Catalysed by 5'/3'-nucleotidase: surE.
* IDP <=> ITP. ATP + IDP <=> ADP + ITP (R00722, EC 2.7.4.6). Catalysed by nucleoside-diphosphate kinase: D558_0685.
* dAMP <=> dADP. ATP + dAMP <=> ADP + dADP (R01547, EC 2.7.4.3). Catalysed by adenylate kinase: adk.
* dAMP => Deoxyadenosine. dAMP + H2O <=> Deoxyadenosine + Orthophosphate (R02088, EC 3.1.3.5). Catalysed by 5'/3'-nucleotidase: surE.

Modules complete in this genome:
* Adenine ribonucleotide biosynthesis, IMP => ADP,ATP (M00049)
* Guanine ribonucleotide biosynthesis, IMP => GDP,GTP (M00050)
* Pyrimidine ribonucleotide biosynthesis, UMP => UDP/UTP,CDP/CTP (M00052)
* Deoxyribonucleotide biosynthesis, ADP/GDP/CDP/UDP => dATP/dGTP/dCTP/dUTP (M00053)
* Pyrimidine deoxyribonucleotide biosynthesis, UDP => dTTP (M00938)
